AGORA2 Escherichia coli O157 str NCCP15738: genome-scale metabolic model of Escherichia coli O157 str NCCP15738 (version 2.01)
AGORA2 reconstructs the metabolism of human-associated microbes: drafts from KBase/ModelSEED refined with the DEMETER pipeline (Heinken et al. 2023, PMID 36658342).

The model has 3194 reactions, 2606 metabolites and 927 genes. Metabolites by compartment: cytosol 1496, extracellular space 555, periplasm 555.

Subsystems (reactions, genes):
- Transport, periplasmatic: 1145, 0
- Exchange/demand reaction: 577, 104
- Glycerophospholipid metabolism: 191, 27
- Drug metabolism: 183, 3
- Fatty acid synthesis: 127, 11
- Nucleotide interconversion: 73, 47
- Cell wall biosynthesis: 36, 22
- Reactions with no subsystem: 36, 11
- Arginine and proline metabolism: 35, 28
- Glycolysis/gluconeogenesis: 33, 40
- Valine, leucine, and isoleucine metabolism: 30, 30
- Lipopolysaccharide biosynthesis: 30, 22
- Ubiquinone and other terpenoid-quinone biosynthesis: 28, 18
- Phenylalanine metabolism: 27, 29
- Citric acid cycle: 25, 31
- Pentose phosphate pathway: 25, 23
- Pyruvate metabolism: 24, 34
- Folate metabolism: 24, 20
- Pyrimidine synthesis: 23, 17
- Glycine, serine, alanine, and threonine metabolism: 22, 26
- Starch and sucrose metabolism: 21, 15
- Methionine and cysteine metabolism: 20, 22
- Vitamin B12 metabolism: 20, 12
- Fructose and mannose metabolism: 19, 25
- Peptide metabolism: 18, 8
- NAD metabolism: 18, 16
- Pentose and glucuronate interconversions: 17, 17
- Biotin metabolism: 17, 9
- Tyrosine metabolism: 16, 16
- Terpenoid backbone biosynthesis: 16, 9
- Lysine metabolism: 15, 11
- Purine catabolism: 15, 17
- Vitamin B6 metabolism: 14, 14
- Thiamine metabolism: 14, 14
- Vitamin B2 metabolism: 14, 13
- Aminosugar metabolism: 13, 13
- Purine synthesis: 13, 13
- Glyoxylate and dicarboxylate metabolism: 13, 21
- Propanoate metabolism: 12, 16
- CoA synthesis: 12, 10
- Histidine metabolism: 12, 9
- Pyrimidine catabolism: 12, 7
- Glutamate metabolism: 11, 22
- Tryptophan metabolism: 11, 13
- Galactose metabolism: 11, 12
- Fatty acid oxidation: 10, 8
- Alanine and aspartate metabolism: 10, 13
- Butanoate metabolism: 9, 10
- Heme synthesis: 9, 8
- Glutathione metabolism: 8, 13
- Sulfur metabolism: 8, 10
- Urea cycle: 7, 10
- Ascorbate and aldarate metabolism: 6, 4
- Nitrogen metabolism: 6, 3
- Unassigned: 5, 3
- Nucleotide salvage pathway: 4, 4
- Others: 4, 4
- Cholesterol metabolism: 4, 3
- Plant polysaccharide degradation: 4, 3
- Bile acid metabolism: 3, 0
- Tetrahydrobiopterin metabolism: 3, 2
- Inositol phosphate metabolism: 3, 1
- ROS detoxification: 3, 6
- Aminobenzoate degradation: 2, 2
- Beta-alanine metabolism: 2, 2
- Biosynthesis of siderophore group nonribosomal peptides: 2, 2
- Nucleotide sugar metabolism: 2, 3
- tRNA Charging: 2, 2
- Carbon fixation pathways in prokaryotes: 1, 2
- Benzoate degradation: 1, 0
- Methane metabolism: 1, 1
- Transport, extracellular: 1, 0
- Heparan sulfate degradation: 1, 1
- Miscellaneous: 1, 2
- Squalene and cholesterol synthesis: 1, 1
- Oxidative phosphorylation: 1, 1
- Selenoamino acid metabolism: 1, 1
- Naphthalene degradation: 1, 3